One subsystem of 749219.3 (emmamglass/Bacterial_Pathogens_GENRE_Database), a genome-scale metabolic model of Moraxella catarrhalis RH4: 12 reactions and 14 genes.
The model file names no subsystems; reactions are grouped by the subsystem or pathway that their identifiers have in BiGG, VMH, KEGG or MetaCyc, so a group may be only a fragment of its pathway.
Gene identifiers with a prefix, such as nst:Nstercoris_01073, appear to be sequence matches in KEGG and can belong to other species.

1. Long-chain-fatty-acid:[acyl-carrier-protein] ligase (AMP-forming), EC 6.2.1.20
   Higher fatty acid + ATP + ACP <-> PPi + AMP + H+ + Acyl-[acyl-carrier protein]  (cytosol)
   Genes: nst:Nstercoris_01073

2. Butanoyl-CoA:oxygen 2-oxidoreductase, EC 1.3.3.6, 1.3.8.1, 1.3.99.-
   Butyryl-CoA + FAD <-> Crotonyl-CoA + FADH2  (cytosol)
   Genes: rpc:RPC_0737 or bme:BMEII0495 or fnu:FN1424 or hdn:Hden_1982

3. Probable Enoyl-Coa Hydratase/Isomerase, EC 4.2.1.-, 4.2.1.17, 4.2.1.55
   H2O + Crotonyl-CoA <-> (S)-3-Hydroxybutyryl-CoA  (cytosol)
   Genes: vcp:H9L18_12190 or dex:HWD60_13890 or mct:MCR_0091 or anx:ACH33_09500

4. (S)-3-Hydroxybutanoyl-CoA 3-epimerase, EC 5.1.2.3
   (S)-3-Hydroxybutyryl-CoA <-> (R)-3-Hydroxybutanoyl-CoA  (cytosol)
   Genes: mct:MCR_0091

5. Long-Chain-3-Hydroxyacyl-Coa Dehydrogenase, EC 1.1.1.211, 1.1.1.35
   NAD + (S)-3-Hydroxybutyryl-CoA <-> NADH + H+ + Acetoacetyl-CoA  (cytosol)
   Genes: mct:MCR_0091

6. Acetyl-Coa C-Acyltransferase, Putative / 3-Ketoacyl-Coa Thiolase, Putative, EC 2.3.1.9
   2 Acetyl-CoA <-> CoA + Acetoacetyl-CoA  (cytosol)
   Genes: mct:MCR_0459

7. Lauroyl-CoA:(acceptor) 2,3-oxidoreductase, EC 1.3.3.6, 1.3.99.-, 1.3.99.13
   (2E)-Dodecenoyl-CoA + FADH2 -> Lauroyl-CoA + FAD  (cytosol)
   Genes: rpc:RPC_0737 or bme:BMEII0495 or hdn:Hden_1982

8. Octanoyl-CoA:oxygen 2-oxidoreductase, EC 1.3.3.6, 1.3.99.-, 1.3.99.13
   (2E)-Octenoyl-CoA + FADH2 -> Octanoyl-CoA + FAD  (cytosol)
   Genes: rpc:RPC_0737 or bme:BMEII0495 or hdn:Hden_1982

9. Decanoyl-CoA:(acceptor) 2,3-oxidoreductase, EC 1.3.3.6, 1.3.99.-, 1.3.99.13
   (2E)-Decenoyl-CoA + FADH2 -> Decanoyl-CoA + FAD  (cytosol)
   Genes: rpc:RPC_0737 or bme:BMEII0495 or hdn:Hden_1982

10. primary_alcohol:NAD+ oxidoreductase, EC 1.1.1.1, 1.1.1.71
   1-Alcohol + NAD <-> RCHO + NADH + H+  (cytosol)
   Genes: bmu:Bmul_5179 or ptb:DER53_04130 or mct:MCR_0444

11. Aldehyde:NAD+ oxidoreductase, EC 1.2.1.3, 1.2.1.5
   H2O + NAD + RCHO <-> Fatty acid + NADH + 2 H+  (cytosol)
   Genes: sld:T261_0279

12. cis,cis-3,6-Dodecadienoyl-CoA delta3-cis-delta2-trans-isomerase, EC 5.3.3.8
   cis,cis-3,6-Dodecadienoyl-CoA <-> trans,cis-Lauro-2,6-dienoyl-CoA  (cytosol)
   Genes: mct:MCR_0091

Subsystem: Fatty Acid Degradation